Ubiquinone and other terpenoid-quinone biosynthesis in Ligilactobacillus salivarius
Subsystem of Lactobacillus salivarius strain KLW010 (Tjmoutinho/Lactobacillus), a genome-scale metabolic model of Ligilactobacillus salivarius. It holds 12 reactions and 6 genes.
The model file names no subsystems; reactions are grouped by the subsystem or pathway that their identifiers have in BiGG, VMH, KEGG or MetaCyc, so a group may be only a fragment of its pathway.

- 2-Oxoglutarate + L-Tyrosine <=> L-Glutamate + p-hydroxyphenylpyruvate in the cytosol. L-Tyrosine:2-oxoglutarate aminotransferase (EC 2.6.1.1, 2.6.1.5, 2.6.1.57), encoded by (1624__SBML_DOTdSBML_DOT__peg_._335 or 1624__SBML_DOTdSBML_DOT__peg_._734 or 1624__SBML_DOTdSBML_DOT__peg_._888) or 1624__SBML_DOTdSBML_DOT__peg_._1681.
- ATP + CoA + Succinylbenzoate <=> PPi + AMP + H+ + Succinylbenzoyl-CoA in the cytosol. O-Succinylbenzoate:CoA ligase (AMP-forming) (EC 6.2.1.26), encoded by 1624__SBML_DOTdSBML_DOT__peg_._1294.
- H+ + Succinylbenzoyl-CoA => H2O + 1,4-Dihydroxy-2-naphthoyl-CoA in the cytosol. 4-(2-carboxyphenyl)-4-oxobutanoyl-CoA dehydratase (cyclizing) (EC 4.1.3.36), encoded by 1624__SBML_DOTdSBML_DOT__peg_._1295.
- S-Adenosyl-L-methionine + 2-Octaprenyl-6-methoxy-1,4-benzoquinone => S-Adenosyl-homocysteine + H+ + 2-Octaprenyl-3-methyl-6-methoxy-1,4-benzoquinone in the cytosol. rxn03397_c (EC 2.1.1.201), no gene assigned.
- NADPH + O2 + H+ + 2-Octaprenyl-3-methyl-6-methoxy-1,4-benzoquinone => H2O + NADP + 2-Octaprenyl-3-methyl-5-hydroxy-6-methoxy-1,4-benzoquinone in the cytosol. 2-Octaprenyl-3-methyl-6-methoxy-1,4-benzoquinone ,NADPH2:oxygen oxidoreductase (EC 1.14.13.-), no gene assigned.
- S-Adenosyl-L-methionine + 2-Octaprenyl-3-methyl-5-hydroxy-6-methoxy-1,4-benzoquinone => S-Adenosyl-homocysteine + H+ + Ubiquinone-8 in the cytosol. 3-demethylubiquinone-9 3-o-methyltransferase (EC 2.1.1.64), no gene assigned.
- H2O + Succinylbenzoate => SHCHC in the cytosol. (1R,6R)-6-hydroxy-2-succinylcyclohexa-2,4-diene-1-carboxylate hydrolyase (2-succinylbenzoate-forming) (EC 4.2.1.113), no gene assigned.
- S-Adenosyl-L-methionine + 2-Octaprenyl-6-hydroxyphenol => S-Adenosyl-homocysteine + H+ + 2-Octaprenyl-6-methoxyphenol in the cytosol. S-adenosyl-L-methionine:3-(all-trans-octaprenyl)benzene-1,2-diol 2-O-methyltransferase (EC 2.1.1.222), no gene assigned.
- Isochorismate => Chorismate in the cytosol. Chorismate hydroxymutase (EC 5.4.4.2, 5.4.99.6), no gene assigned.
- Chorismate => Pyruvate + 4-Hydroxybenzoate in the cytosol. chorismate pyruvate-lyase (4-hydroxybenzoate-forming) (EC 4.1.3.40), no gene assigned.
- 4-Hydroxybenzoate + Farnesylfarnesylgeraniol => PPi + H+ + 3-Octaprenyl-4-hydroxybenzoate in the cytosol. all-trans-octaprenyl-diphosphate:4-hydroxybenzoate 3-octaprenyltransferase (EC 2.5.1.-, 2.5.1.39), no gene assigned.
- H+ + 3-Octaprenyl-4-hydroxybenzoate => CO2 + 2-Octaprenylphenol in the cytosol. 3-octaprenyl-4-hydroxybenzoate carboxy-lyase (EC 4.1.1.-), no gene assigned.